Glutamate metabolism in Staphylococcus aureus subsp aureus M899
Subsystem of AGORA2 Staphylococcus aureus subsp aureus M899, a genome-scale metabolic model of Staphylococcus aureus subsp aureus M899, version 2.01. It holds 7 reactions and 8 genes.

reaction | equation | compartment | EC | gene rule | PMID
P5CD: 1-pyrroline-5-carboxylate dehydrogenase | 1-Pyrroline-5-carboxylate + 2 Water + Nicotinamide adenine dinucleotide → L-glutamate + proton + Nicotinamide adenine dinucleotide - reduced | cytosol | 1.5.1.12 | SAWG_RS05565 | -
GLNS: Glutamine Synthetase | ATP + L-glutamate + Ammonium → ADP + L-glutamine + proton + hydrogenphosphate | cytosol | 6.3.1.2 | 585159.3.1360_18.peg | -
GLUOX: L-Glutamate:NADP+ oxidoreductase (transaminating) | 2 L-glutamate + Nicotinamide adenine dinucleotide phosphate ⇌ 2-Oxoglutarate + L-glutamine + proton + Nicotinamide adenine dinucleotide phosphate - reduced | cytosol | 1.4.1.13 | SAWG_RS08180 and SAWG_RS08185 | -
ALATA_D: D-alanine transaminase | 2-Oxoglutarate + D-alanine ⇌ D-Glutamate + Pyruvate | cytosol | 2.6.1.21 | SAWG_RS14265 | -
GLUR: glutamate racemase | D-Glutamate ⇌ L-glutamate | cytosol | 5.1.1.3 | 585159.3.1203.peg | -
GLUSx: glutamate synthase (NADH2) | 2-Oxoglutarate + L-glutamine + proton + Nicotinamide adenine dinucleotide - reduced → 2 L-glutamate + Nicotinamide adenine dinucleotide | cytosol | 1.4.1.13 | 585159.3.582_1.peg or 585159.3.583_2.peg | -
PUTA3: 1-pyrroline-5-carboxylate dehydrogenase | L-Glutamate 5-semialdehyde + Water + Nicotinamide adenine dinucleotide → L-glutamate + 2 proton + Nicotinamide adenine dinucleotide - reduced | cytosol | 1.5.1.12 | SAWG_RS05565 | -

Genes: SAWG_RS14265, 585159.3.1360_18.peg, SAWG_RS08180, SAWG_RS08185, 585159.3.1203.peg, 585159.3.582_1.peg, 585159.3.583_2.peg, SAWG_RS05565